Reactions with no subsystem in an organism or community that the file does not name (part 3 of 4)
Subsystem of Cheung2014_Supplementary data 1_complete model (sshameer/DielLeafModeling), a genome-scale metabolic model of an organism or community that the file does not name. It holds 1039 reactions.

527. IPPISOM-RXN Dark x (reac_1478)
   DELTA3-ISOPENTENYL-PP Dark x <=> CPD-4211 Dark x  (defaultCompartment)

528. IPPISOM-RXN Light p (reac_1480)
   DELTA3-ISOPENTENYL-PP Light p <=> CPD-4211 Light p  (defaultCompartment)

529. IPPISOM-RXN Light x (reac_1481)
   DELTA3-ISOPENTENYL-PP Light x <=> CPD-4211 Light x  (defaultCompartment)

530. ISOCHORSYN-RXN Dark c (reac_1482)
   CHORISMATE_Dark => ISOCHORISMATE_Dark  (cytosol)

531. ISOCHORSYN-RXN Light c (reac_1483)
   CHORISMATE_Light => ISOCHORISMATE_Light  (cytosol)

532. ISOCITRATE_ACONITATE_Dark_mc
   CIS-ACONITATE Dark c + THREO-DS-ISO-CITRATE Dark m <=> THREO-DS-ISO-CITRATE Dark c + CIS-ACONITATE Dark m  (defaultCompartment)

533. THREO-DS-ISO-CITRATE Dark xc (reac_5313)
   THREO-DS-ISO-CITRATE Dark x <=> THREO-DS-ISO-CITRATE Dark c  (defaultCompartment)

534. sISOCIT_Dark_biomass
   x_sISOCIT_Dark <=> THREO-DS-ISO-CITRATE Dark c  (defaultCompartment)

535. ISOCITRATE_ACONITATE_Light_mc
   THREO-DS-ISO-CITRATE Light m + CIS-ACONITATE Light c <=> CIS-ACONITATE Light m + THREO-DS-ISO-CITRATE Light c  (defaultCompartment)

536. THREO-DS-ISO-CITRATE Light xc (reac_5314)
   THREO-DS-ISO-CITRATE Light x <=> THREO-DS-ISO-CITRATE Light c  (defaultCompartment)

537. sISOCIT_Light_biomass
   x_sISOCIT_Light <=> THREO-DS-ISO-CITRATE Light c  (defaultCompartment)

538. K_Dark_biomass
   x_Kbiomass_Dark <=> K+ Dark v  (defaultCompartment)

539. K_Light_biomass
   x_Kbiomass_Light <=> K+ Light v  (defaultCompartment)

540. L-GAMMA-GLUTAMYLCYSTEINE Dark pc (reac_1548)
   L-GAMMA-GLUTAMYLCYSTEINE Dark p <=> L-GAMMA-GLUTAMYLCYSTEINE Dark c  (defaultCompartment)

541. L-GAMMA-GLUTAMYLCYSTEINE Light pc (reac_1549)
   L-GAMMA-GLUTAMYLCYSTEINE Light p <=> L-GAMMA-GLUTAMYLCYSTEINE Light c  (defaultCompartment)

542. LANOSTEROL-SYNTHASE-RXN Dark c (reac_1560)
   EPOXYSQUALENE_Dark => LANOSTEROL_Dark  (cytosol)

543. LANOSTEROL-SYNTHASE-RXN Light c (reac_1561)
   EPOXYSQUALENE_Light => LANOSTEROL_Light  (cytosol)

544. LEU_LightDark
   LEU_Light => LEU_Dark  (cytosol)

545. LYS_LightDark
   LYS_Light => LYS_Dark  (cytosol)

546. MALEATE-ISOMERASE-RXN Dark c (reac_1618)
   MALEATE_Dark => FUM_Dark  (cytosol)

547. MALEATE-ISOMERASE-RXN Light c (reac_1619)
   MALEATE_Light => FUM_Light  (cytosol)

548. MALEYLACETOACETATE-ISOMERASE-RXN Dark c (reac_1620)
   4-MALEYL-ACETOACETATE Dark c => 4-FUMARYL-ACETOACETATE Dark c  (defaultCompartment)

549. MALEYLACETOACETATE-ISOMERASE-RXN Light c (reac_1621)
   4-MALEYL-ACETOACETATE Light c => 4-FUMARYL-ACETOACETATE Light c  (defaultCompartment)

550. METHYLACETOACETYLCOATHIOL-RXN Dark m (reac_1684)
   CO-A Dark m + 2-METHYL-ACETO-ACETYL-COA Dark m => PROPIONYL-COA Dark m + ACETYL-COA Dark m  (defaultCompartment)

551. PROPCOASYN-RXN Dark m (reac_2002)
   ETF-Oxidized Dark m + PROPIONYL-COA Dark m => ETF-Reduced Dark m + ACRYLYL-COA Dark m  (defaultCompartment)

552. METHYLACETOACETYLCOATHIOL-RXN Light m (reac_1685)
   2-METHYL-ACETO-ACETYL-COA Light m + CO-A Light m => ACETYL-COA Light m + PROPIONYL-COA Light m  (defaultCompartment)

553. PROPCOASYN-RXN Light m (reac_2003)
   ETF-Oxidized Light m + PROPIONYL-COA Light m => ACRYLYL-COA Light m + ETF-Reduced Light m  (defaultCompartment)

554. METHYLENE-THF Dark mc (reac_1690)
   METHYLENE-THF Dark m <=> METHYLENE-THF Dark c  (defaultCompartment)

555. METHYLENE-THF Dark pc (reac_1691)
   METHYLENE-THF Dark p <=> METHYLENE-THF Dark c  (defaultCompartment)

556. METHYLENE-THF Light mc (reac_1692)
   METHYLENE-THF Light m <=> METHYLENE-THF Light c  (defaultCompartment)

557. METHYLENE-THF Light pc (reac_1693)
   METHYLENE-THF Light p <=> METHYLENE-THF Light c  (defaultCompartment)

558. MET_LightDark
   MET_Light => MET_Dark  (cytosol)

559. MG+2 Dark pc (reac_1705)
   MG+2 Dark p <=> MG+2 Dark c  (defaultCompartment)

560. MG+2 Light pc (reac_1706)
   MG+2 Light p <=> MG+2 Light c  (defaultCompartment)

561. MTOB_Dark_pc
   CPD-479 Dark p <=> CPD-479 Dark c  (defaultCompartment)

562. MTOB_Light_pc
   CPD-479 Light p <=> CPD-479 Light c  (defaultCompartment)

563. Malate_LightDark
   MAL_Light <=> MAL_Dark  (vacuole)

564. Mehler_Reaction_Dark_p
   OXYGEN-MOLECULE Dark p + Plastocyanin-Reduced Dark p => Oxidized-Plastocyanins Dark p + SUPER-OXIDE Dark p  (defaultCompartment)

565. Mehler_Reaction_Light_p
   Plastocyanin-Reduced Light p + OXYGEN-MOLECULE Light p => Oxidized-Plastocyanins Light p + SUPER-OXIDE Light p  (defaultCompartment)

566. Mg_Dark_biomass
   x_Mgbiomass_Dark <=> MG+2 Dark v  (defaultCompartment)

567. Mg_Light_biomass
   x_Mgbiomass_Light <=> MG+2 Light v  (defaultCompartment)

568. NITRIC-OXIDE Dark biomass (reac_1822)
   x_NO_Dark <=> NITRIC-OXIDE Dark m  (defaultCompartment)

569. NITRIC-OXIDE Light biomass (reac_1823)
   x_NO_Light <=> NITRIC-OXIDE Light m  (defaultCompartment)

570. Nitrate_LightDark
   NITRATE_Light <=> NITRATE_Dark  (vacuole)

571. O2_Dark_mc
   OXYGEN-MOLECULE Dark m <=> OXYGEN-MOLECULE Dark c  (defaultCompartment)

572. ETHYL-RXN Dark c (reac_1032)
   ASCORBATE_Dark [cytosol] + CPD-68 Dark c [defaultCompartment] + OXYGEN-MOLECULE Dark c [defaultCompartment] => CARBON-DIOXIDE Dark c [defaultCompartment] + HCN_Dark [cytosol] + 2 WATER_Dark [cytosol] + PROTON_Dark [cytosol] + L-DEHYDRO-ASCORBATE Dark c [defaultCompartment] + ETHYLENE-CMPD Dark c [defaultCompartment]

573. THIOSULFATE-SULFURTRANSFERASE-RXN Dark c (reac_5309)
   S2O3_Dark + HCN_Dark => 2 PROTON_Dark + HSCN_Dark + SO3_Dark  (cytosol)

574. RXN-1461 Dark c (reac_2911)
   SUCROSE_Dark + WATER_Dark => FRU_Dark + GLC_Dark  (cytosol)

575. RXN-2141 Dark c (reac_2961)
   MALTOSE_Dark + WATER_Dark => 2 GLC_Dark  (cytosol)

576. RXN0-361 Dark c (reac_4495)
   CYTIDINE_Dark + WATER_Dark => RIBOSE_Dark + CYTOSINE_Dark  (cytosol)

577. RXN0-5183 Dark c (reac_4519)
   MALTOTRIOSE_Dark + WATER_Dark => MALTOSE_Dark + GLC_Dark  (cytosol)

578. TREHALA-RXN Dark c (reac_5348)
   TREHALOSE_Dark + WATER_Dark => 2 GLC_Dark  (cytosol)

579. O2_Dark_pc
   OXYGEN-MOLECULE Dark p <=> OXYGEN-MOLECULE Dark c  (defaultCompartment)

580. O2_Dark_tx
   x_O2_Dark <=> OXYGEN-MOLECULE Dark c  (defaultCompartment)

581. O2_Dark_xc
   OXYGEN-MOLECULE Dark x <=> OXYGEN-MOLECULE Dark c  (defaultCompartment)

582. RXN-10696 Dark c (reac_2221)
   CPD-11517 Dark c + OXYGEN-MOLECULE Dark c => HYDROGEN-PEROXIDE Dark c + CPD-11518 Dark c  (defaultCompartment)

583. RXN-10741 Dark c (reac_2261)
   CPD1F-129 Dark c + OXYGEN-MOLECULE Dark c => CPD-13368 Dark c + CPD-7204 Dark c  (defaultCompartment)

584. RXN-12393 Dark c (reac_2803)
   CPD-13368 Dark c + OXYGEN-MOLECULE Dark c => CPD-13369 Dark c + CPD-13370 Dark c  (defaultCompartment)

585. RXN-10815 Dark c (reac_2291)
   PHENYL-PYRUVATE Dark c + OXYGEN-MOLECULE Dark c => CARBON-DIOXIDE Dark c + CPD-11495 Dark c  (defaultCompartment)

586. RXN-12394 Dark c (reac_2805)
   CPD1F-114 Dark c + 2 OXYGEN-MOLECULE Dark c => 2 CPD-13371 Dark c + CPD-7202 Dark c  (defaultCompartment)

587. RXN-12396 Dark c (reac_2809)
   CPD1F-114 Dark c + 2 OXYGEN-MOLECULE Dark c => CPD-13371 Dark c + CPD-7969 Dark c + CPD-13373 Dark c  (defaultCompartment)

588. RXN-698 Dark c (reac_3401)
   CPD-7424 Dark c + OXYGEN-MOLECULE Dark c => CPD1F-4 Dark c + CPD-7279 Dark c  (defaultCompartment)

589. RXN-7854 Dark c (reac_3689)
   OXYGEN-MOLECULE Dark c + CPD-7166 Dark c => HYDROGEN-PEROXIDE Dark c + CPD-7169 Dark c  (defaultCompartment)

590. RXN-7883 Dark c (reac_3701)
   CPD1F-129 Dark c + 2 OXYGEN-MOLECULE Dark c => CPD-7202 Dark c + 2 CPD-7204 Dark c  (defaultCompartment)

591. RXN-7884 Dark c (reac_3703)
   2 OXYGEN-MOLECULE Dark c + CPD1F-119 Dark c => CPD-7199 Dark c + CPD-7200 Dark c + CPD-7202 Dark c  (defaultCompartment)

592. RXN-7885 Dark c (reac_3705)
   2 OXYGEN-MOLECULE Dark c + CPD1F-130 Dark c => 2 CPD-7200 Dark c + CPD-7202 Dark c  (defaultCompartment)

593. RXN-7886 Dark c (reac_3707)
   2 OXYGEN-MOLECULE Dark c + CPD1F-133 Dark c => CPD-7202 Dark c + 2 CPD-7203 Dark c  (defaultCompartment)

594. RXN-7891 Dark c (reac_3709)
   CPD-7196 Dark c + OXYGEN-MOLECULE Dark c => CPD-7197 Dark c + CPD-7203 Dark c  (defaultCompartment)

595. RXN-7892 Dark c (reac_3711)
   CPD-7197 Dark c + OXYGEN-MOLECULE Dark c => CPD-7202 Dark c + CPD-7203 Dark c  (defaultCompartment)

596. RXN-7893 Dark c (reac_3713)
   CPD-7424 Dark c + OXYGEN-MOLECULE Dark c => CPD-7201 Dark c + CPD-7197 Dark c  (defaultCompartment)

597. RXN-7894 Dark c (reac_3715)
   CPD-7424 Dark c + OXYGEN-MOLECULE Dark c => CPD-7198 Dark c + CPD-7203 Dark c  (defaultCompartment)

598. RXN-7895 Dark c (reac_3717)
   CPD-7198 Dark c + OXYGEN-MOLECULE Dark c => CPD-7201 Dark c + CPD-7202 Dark c  (defaultCompartment)

599. RXN-7897 Dark c (reac_3719)
   CPD-7206 Dark c + OXYGEN-MOLECULE Dark c => CPD-7207 Dark c + CPD-7204 Dark c  (defaultCompartment)

600. RXN-7974 Dark c (reac_3741)
   CPD-7196 Dark c + OXYGEN-MOLECULE Dark c => CPD-7279 Dark c + CPD-7280 Dark c  (defaultCompartment)

601. RXN-8236 Dark c (reac_3827)
   CPD1F-114 Dark c + 2 OXYGEN-MOLECULE Dark c => CPD-7968 Dark c + 2 CPD-7969 Dark c  (defaultCompartment)

602. RXN-8469 Dark c (reac_4053)
   2 OXYGEN-MOLECULE Dark c + CPD1F-130 Dark c => CPD-8660 Dark c + 2 CPD-8661 Dark c  (defaultCompartment)

603. RXN0-5364 Dark c (reac_4553)
   CPD-381 Dark c + OXYGEN-MOLECULE Dark c => 2-KETOGLUTARATE Dark c + HYDROGEN-PEROXIDE Dark c  (defaultCompartment)

604. RXNQT-4204 Dark c (reac_4895)
   OXYGEN-MOLECULE Dark c + CPD-7845 Dark c => CPD-7879 Dark c + HYDROGEN-PEROXIDE Dark c  (defaultCompartment)

605. RXNQT-4234 Dark c (reac_4931)
   CPD-7879 Dark c => CPD-7935 Dark c + CARBON-MONOXIDE Dark c  (defaultCompartment)

606. RXNQT-4205 Dark c (reac_4897)
   OXYGEN-MOLECULE Dark c + CPD-7867 Dark c => HYDROGEN-PEROXIDE Dark c + CPD-7880 Dark c  (defaultCompartment)

607. RXNQT-4206 Dark c (reac_4899)
   OXYGEN-MOLECULE Dark c + CPD-7868 Dark c => HYDROGEN-PEROXIDE Dark c + CPD-7881 Dark c  (defaultCompartment)

608. RXNQT-4236 Dark c (reac_4935)
   CPD-7881 Dark c => CPD-7937 Dark c + CARBON-MONOXIDE Dark c  (defaultCompartment)

609. RXNQT-4207 Dark c (reac_4901)
   CPD-7869 Dark c + OXYGEN-MOLECULE Dark c => HYDROGEN-PEROXIDE Dark c + CPD-7882 Dark c  (defaultCompartment)

610. RXNQT-4235 Dark c (reac_4933)
   CPD-7882 Dark c => CPD-7942 Dark c + CARBON-MONOXIDE Dark c  (defaultCompartment)

611. RXNQT-4208 Dark c (reac_4903)
   CPD-7871 Dark c + OXYGEN-MOLECULE Dark c => HYDROGEN-PEROXIDE Dark c + CPD-7883 Dark c  (defaultCompartment)

612. RXNQT-4237 Dark c (reac_4937)
   CPD-7883 Dark c => CARBON-MONOXIDE Dark c + CPD-7944 Dark c  (defaultCompartment)

613. RXNQT-4209 Dark c (reac_4905)
   CPD-7872 Dark c + OXYGEN-MOLECULE Dark c => CPD-7884 Dark c + HYDROGEN-PEROXIDE Dark c  (defaultCompartment)

614. RXNQT-4238 Dark c (reac_4939)
   CPD-7884 Dark c => CARBON-MONOXIDE Dark c + CPD-7939 Dark c  (defaultCompartment)

615. RXNQT-4210 Dark c (reac_4907)
   OXYGEN-MOLECULE Dark c + CPD-7875 Dark c => HYDROGEN-PEROXIDE Dark c + CPD-7886 Dark c  (defaultCompartment)

616. RXNQT-4232 Dark c (reac_4929)
   CPD-7886 Dark c => CPD-7949 Dark c + CARBON-MONOXIDE Dark c  (defaultCompartment)

617. RXNQT-4211 Dark c (reac_4909)
   CPD-7876 Dark c + OXYGEN-MOLECULE Dark c => CPD-7887 Dark c + HYDROGEN-PEROXIDE Dark c  (defaultCompartment)

618. RXNQT-4240 Dark c (reac_4943)
   CPD-7887 Dark c => CARBON-MONOXIDE Dark c + CPD-7950 Dark c  (defaultCompartment)

619. RXNQT-4212 Dark c (reac_4911)
   CPD-7877 Dark c + OXYGEN-MOLECULE Dark c => HYDROGEN-PEROXIDE Dark c + CPD-7888 Dark c  (defaultCompartment)

620. RXNQT-4241 Dark c (reac_4945)
   CPD-7888 Dark c => CPD-7940 Dark c + CARBON-MONOXIDE Dark c  (defaultCompartment)

621. RXNQT-4213 Dark c (reac_4913)
   OXYGEN-MOLECULE Dark c + CPD-7874 Dark c => HYDROGEN-PEROXIDE Dark c + CPD-7885 Dark c  (defaultCompartment)

622. RXNQT-4239 Dark c (reac_4941)
   CPD-7885 Dark c => CPD-7947 Dark c + CARBON-MONOXIDE Dark c  (defaultCompartment)

623. O2_Light_mc
   OXYGEN-MOLECULE Light m <=> OXYGEN-MOLECULE Light c  (defaultCompartment)

624. ETHYL-RXN Light c (reac_1033)
   CPD-68 Light c [defaultCompartment] + OXYGEN-MOLECULE Light c [defaultCompartment] + ASCORBATE_Light [cytosol] => ETHYLENE-CMPD Light c [defaultCompartment] + HCN_Light [cytosol] + PROTON_Light [cytosol] + L-DEHYDRO-ASCORBATE Light c [defaultCompartment] + CARBON-DIOXIDE Light c [defaultCompartment] + 2 WATER_Light [cytosol]

625. THIOSULFATE-SULFURTRANSFERASE-RXN Light c (reac_5310)
   S2O3_Light + HCN_Light => HSCN_Light + 2 PROTON_Light + SO3_Light  (cytosol)

626. RXN-1461 Light c (reac_2913)
   SUCROSE_Light + WATER_Light => GLC_Light + FRU_Light  (cytosol)

627. RXN-2141 Light c (reac_2963)
   MALTOSE_Light + WATER_Light => 2 GLC_Light  (cytosol)

628. RXN0-361 Light c (reac_4496)
   CYTIDINE_Light + WATER_Light => CYTOSINE_Light + RIBOSE_Light  (cytosol)

629. RXN0-5183 Light c (reac_4520)
   MALTOTRIOSE_Light + WATER_Light => GLC_Light + MALTOSE_Light  (cytosol)

630. TREHALA-RXN Light c (reac_5349)
   TREHALOSE_Light + WATER_Light => 2 GLC_Light  (cytosol)

631. O2_Light_pc
   OXYGEN-MOLECULE Light p <=> OXYGEN-MOLECULE Light c  (defaultCompartment)

632. O2_Light_tx
   x_O2_Light <=> OXYGEN-MOLECULE Light c  (defaultCompartment)

633. O2_Light_xc
   OXYGEN-MOLECULE Light x <=> OXYGEN-MOLECULE Light c  (defaultCompartment)

634. RXN-10696 Light c (reac_2222)
   OXYGEN-MOLECULE Light c + CPD-11517 Light c => CPD-11518 Light c + HYDROGEN-PEROXIDE Light c  (defaultCompartment)

635. RXN-10741 Light c (reac_2262)
   OXYGEN-MOLECULE Light c + CPD1F-129 Light c => CPD-7204 Light c + CPD-13368 Light c  (defaultCompartment)

636. RXN-12393 Light c (reac_2804)
   CPD-13368 Light c + OXYGEN-MOLECULE Light c => CPD-13370 Light c + CPD-13369 Light c  (defaultCompartment)

637. RXN-10815 Light c (reac_2292)
   PHENYL-PYRUVATE Light c + OXYGEN-MOLECULE Light c => CPD-11495 Light c + CARBON-DIOXIDE Light c  (defaultCompartment)

638. RXN-12394 Light c (reac_2806)
   2 OXYGEN-MOLECULE Light c + CPD1F-114 Light c => 2 CPD-13371 Light c + CPD-7202 Light c  (defaultCompartment)

639. RXN-12396 Light c (reac_2810)
   2 OXYGEN-MOLECULE Light c + CPD1F-114 Light c => CPD-13371 Light c + CPD-13373 Light c + CPD-7969 Light c  (defaultCompartment)

640. RXN-698 Light c (reac_3402)
   CPD-7424 Light c + OXYGEN-MOLECULE Light c => CPD-7279 Light c + CPD1F-4 Light c  (defaultCompartment)

641. RXN-7854 Light c (reac_3690)
   CPD-7166 Light c + OXYGEN-MOLECULE Light c => HYDROGEN-PEROXIDE Light c + CPD-7169 Light c  (defaultCompartment)

642. RXN-7883 Light c (reac_3702)
   2 OXYGEN-MOLECULE Light c + CPD1F-129 Light c => 2 CPD-7204 Light c + CPD-7202 Light c  (defaultCompartment)

643. RXN-7884 Light c (reac_3704)
   CPD1F-119 Light c + 2 OXYGEN-MOLECULE Light c => CPD-7199 Light c + CPD-7202 Light c + CPD-7200 Light c  (defaultCompartment)

644. RXN-7885 Light c (reac_3706)
   2 OXYGEN-MOLECULE Light c + CPD1F-130 Light c => CPD-7202 Light c + 2 CPD-7200 Light c  (defaultCompartment)

645. RXN-7886 Light c (reac_3708)
   CPD1F-133 Light c + 2 OXYGEN-MOLECULE Light c => CPD-7202 Light c + 2 CPD-7203 Light c  (defaultCompartment)

646. RXN-7891 Light c (reac_3710)
   OXYGEN-MOLECULE Light c + CPD-7196 Light c => CPD-7197 Light c + CPD-7203 Light c  (defaultCompartment)

647. RXN-7892 Light c (reac_3712)
   CPD-7197 Light c + OXYGEN-MOLECULE Light c => CPD-7202 Light c + CPD-7203 Light c  (defaultCompartment)

648. RXN-7893 Light c (reac_3714)
   CPD-7424 Light c + OXYGEN-MOLECULE Light c => CPD-7201 Light c + CPD-7197 Light c  (defaultCompartment)

649. RXN-7894 Light c (reac_3716)
   CPD-7424 Light c + OXYGEN-MOLECULE Light c => CPD-7198 Light c + CPD-7203 Light c  (defaultCompartment)

650. RXN-7895 Light c (reac_3718)
   CPD-7198 Light c + OXYGEN-MOLECULE Light c => CPD-7201 Light c + CPD-7202 Light c  (defaultCompartment)

651. RXN-7897 Light c (reac_3720)
   OXYGEN-MOLECULE Light c + CPD-7206 Light c => CPD-7204 Light c + CPD-7207 Light c  (defaultCompartment)

652. RXN-7974 Light c (reac_3742)
   OXYGEN-MOLECULE Light c + CPD-7196 Light c => CPD-7280 Light c + CPD-7279 Light c  (defaultCompartment)

653. RXN-8236 Light c (reac_3828)
   2 OXYGEN-MOLECULE Light c + CPD1F-114 Light c => CPD-7968 Light c + 2 CPD-7969 Light c  (defaultCompartment)

654. RXN-8469 Light c (reac_4054)
   2 OXYGEN-MOLECULE Light c + CPD1F-130 Light c => 2 CPD-8661 Light c + CPD-8660 Light c  (defaultCompartment)

655. RXN0-5364 Light c (reac_4554)
   CPD-381 Light c + OXYGEN-MOLECULE Light c => 2-KETOGLUTARATE Light c + HYDROGEN-PEROXIDE Light c  (defaultCompartment)

656. RXNQT-4204 Light c (reac_4896)
   OXYGEN-MOLECULE Light c + CPD-7845 Light c => HYDROGEN-PEROXIDE Light c + CPD-7879 Light c  (defaultCompartment)

657. RXNQT-4234 Light c (reac_4932)
   CPD-7879 Light c => CPD-7935 Light c + CARBON-MONOXIDE Light c  (defaultCompartment)

658. RXNQT-4205 Light c (reac_4898)
   OXYGEN-MOLECULE Light c + CPD-7867 Light c => CPD-7880 Light c + HYDROGEN-PEROXIDE Light c  (defaultCompartment)

659. RXNQT-4206 Light c (reac_4900)
   CPD-7868 Light c + OXYGEN-MOLECULE Light c => HYDROGEN-PEROXIDE Light c + CPD-7881 Light c  (defaultCompartment)

660. RXNQT-4236 Light c (reac_4936)
   CPD-7881 Light c => CPD-7937 Light c + CARBON-MONOXIDE Light c  (defaultCompartment)

661. RXNQT-4207 Light c (reac_4902)
   OXYGEN-MOLECULE Light c + CPD-7869 Light c => HYDROGEN-PEROXIDE Light c + CPD-7882 Light c  (defaultCompartment)

662. RXNQT-4235 Light c (reac_4934)
   CPD-7882 Light c => CARBON-MONOXIDE Light c + CPD-7942 Light c  (defaultCompartment)

663. RXNQT-4208 Light c (reac_4904)
   OXYGEN-MOLECULE Light c + CPD-7871 Light c => CPD-7883 Light c + HYDROGEN-PEROXIDE Light c  (defaultCompartment)

664. RXNQT-4237 Light c (reac_4938)
   CPD-7883 Light c => CARBON-MONOXIDE Light c + CPD-7944 Light c  (defaultCompartment)

665. RXNQT-4209 Light c (reac_4906)
   OXYGEN-MOLECULE Light c + CPD-7872 Light c => HYDROGEN-PEROXIDE Light c + CPD-7884 Light c  (defaultCompartment)

666. RXNQT-4238 Light c (reac_4940)
   CPD-7884 Light c => CARBON-MONOXIDE Light c + CPD-7939 Light c  (defaultCompartment)

667. RXNQT-4210 Light c (reac_4908)
   CPD-7875 Light c + OXYGEN-MOLECULE Light c => CPD-7886 Light c + HYDROGEN-PEROXIDE Light c  (defaultCompartment)

668. RXNQT-4232 Light c (reac_4930)
   CPD-7886 Light c => CARBON-MONOXIDE Light c + CPD-7949 Light c  (defaultCompartment)

669. RXNQT-4211 Light c (reac_4910)
   CPD-7876 Light c + OXYGEN-MOLECULE Light c => HYDROGEN-PEROXIDE Light c + CPD-7887 Light c  (defaultCompartment)

670. RXNQT-4240 Light c (reac_4944)
   CPD-7887 Light c => CPD-7950 Light c + CARBON-MONOXIDE Light c  (defaultCompartment)

671. RXNQT-4212 Light c (reac_4912)
   CPD-7877 Light c + OXYGEN-MOLECULE Light c => CPD-7888 Light c + HYDROGEN-PEROXIDE Light c  (defaultCompartment)

672. RXNQT-4241 Light c (reac_4946)
   CPD-7888 Light c => CPD-7940 Light c + CARBON-MONOXIDE Light c  (defaultCompartment)

673. RXNQT-4213 Light c (reac_4914)
   CPD-7874 Light c + OXYGEN-MOLECULE Light c => HYDROGEN-PEROXIDE Light c + CPD-7885 Light c  (defaultCompartment)

674. RXNQT-4239 Light c (reac_4942)
   CPD-7885 Light c => CPD-7947 Light c + CARBON-MONOXIDE Light c  (defaultCompartment)

675. P-AMINO-BENZOATE Dark mc (reac_1891)
   P-AMINO-BENZOATE Dark m <=> P-AMINO-BENZOATE Dark c  (defaultCompartment)

676. P-AMINO-BENZOATE Dark pc (reac_1892)
   P-AMINO-BENZOATE Dark p <=> P-AMINO-BENZOATE Dark c  (defaultCompartment)

677. P-AMINO-BENZOATE Light mc (reac_1893)
   P-AMINO-BENZOATE Light m <=> P-AMINO-BENZOATE Light c  (defaultCompartment)

678. P-AMINO-BENZOATE Light pc (reac_1894)
   P-AMINO-BENZOATE Light p <=> P-AMINO-BENZOATE Light c  (defaultCompartment)

679. PHE_LightDark
   PHE_Light => PHE_Dark  (cytosol)

680. PHOSACETYLGLUCOSAMINEMUT-RXN Dark c (reac_1952)
   N-ACETYL-D-GLUCOSAMINE-6-P Dark c => N-ACETYL-D-GLUCOSAMINE-1-P Dark c  (defaultCompartment)

681. PHOSACETYLGLUCOSAMINEMUT-RXN Light c (reac_1953)
   N-ACETYL-D-GLUCOSAMINE-6-P Light c => N-ACETYL-D-GLUCOSAMINE-1-P Light c  (defaultCompartment)

682. PHOSMANMUT-RXN Dark c (reac_1958)
   MANNOSE-6P Dark c => MANNOSE-1P Dark c  (defaultCompartment)

683. PHOSMANMUT-RXN Light c (reac_1959)
   MANNOSE-6P Light c => MANNOSE-1P Light c  (defaultCompartment)

684. PHOSPHOGLUCMUT-RXN Dark p (reac_1963)
   GLC-1-P Dark p <=> GLC-6-P Dark p  (defaultCompartment)

685. PGLUCISOM-RXN Dark p (reac_1934)
   GLC-6-P Dark p <=> FRUCTOSE-6P Dark p  (defaultCompartment)

686. PHOSPHOGLUCMUT-RXN Light p (reac_1965)
   GLC-1-P Light p <=> GLC-6-P Light p  (defaultCompartment)

687. PGLUCISOM-RXN Light p (reac_1936)
   GLC-6-P Light p <=> FRUCTOSE-6P Light p  (defaultCompartment)

688. PRAISOM-RXN Dark p (reac_1984)
   N-5-PHOSPHORIBOSYL-ANTHRANILATE Dark p => CARBOXYPHENYLAMINO-DEOXYRIBULOSE-P Dark p  (defaultCompartment)

689. PRAISOM-RXN Light p (reac_1985)
   N-5-PHOSPHORIBOSYL-ANTHRANILATE Light p => CARBOXYPHENYLAMINO-DEOXYRIBULOSE-P Light p  (defaultCompartment)

690. PRIBFAICARPISOM-RXN Dark p (reac_1994)
   PHOSPHORIBOSYL-FORMIMINO-AICAR-P Dark p => PHOSPHORIBULOSYL-FORMIMINO-AICAR-P Dark p  (defaultCompartment)

691. PRIBFAICARPISOM-RXN Light p (reac_1995)
   PHOSPHORIBOSYL-FORMIMINO-AICAR-P Light p => PHOSPHORIBULOSYL-FORMIMINO-AICAR-P Light p  (defaultCompartment)

692. PROSTAGLANDIN-E-SYNTHASE-RXN Dark c (reac_2006)
   PROSTAGLANDIN-H2 Dark c => 5Z13E-15S-1115-DIHYDROXY-9-OXOPROS Dark c  (defaultCompartment)

693. PROSTAGLANDIN-E-SYNTHASE-RXN Light c (reac_2007)
   PROSTAGLANDIN-H2 Light c => 5Z13E-15S-1115-DIHYDROXY-9-OXOPROS Light c  (defaultCompartment)

694. PRO_LightDark
   PRO_Light => PRO_Dark  (cytosol)

695. RIB5PISOM-RXN Dark c (reac_2141)
   RIBOSE-5P Dark c <=> RIBULOSE-5P Dark c  (defaultCompartment)

696. DARAB5PISOM-RXN Dark c (reac_910)
   RIBULOSE-5P Dark c => ARABINOSE-5P Dark c  (defaultCompartment)

697. RIBULP3EPIM-RXN Dark c (reac_2159)
   RIBULOSE-5P Dark c <=> XYLULOSE-5-PHOSPHATE Dark c  (defaultCompartment)

698. RIB5PISOM-RXN Dark p (reac_2142)
   RIBOSE-5P Dark p <=> RIBULOSE-5P Dark p  (defaultCompartment)

699. RIBULP3EPIM-RXN Dark p (reac_2160)
   RIBULOSE-5P Dark p <=> XYLULOSE-5-PHOSPHATE Dark p  (defaultCompartment)

700. RIB5PISOM-RXN Light c (reac_2143)
   RIBOSE-5P Light c <=> RIBULOSE-5P Light c  (defaultCompartment)

701. DARAB5PISOM-RXN Light c (reac_911)
   RIBULOSE-5P Light c => ARABINOSE-5P Light c  (defaultCompartment)

702. RIBULP3EPIM-RXN Light c (reac_2161)
   RIBULOSE-5P Light c <=> XYLULOSE-5-PHOSPHATE Light c  (defaultCompartment)

703. RIB5PISOM-RXN Light p (reac_2144)
   RIBOSE-5P Light p <=> RIBULOSE-5P Light p  (defaultCompartment)

704. RIBULP3EPIM-RXN Light p (reac_2162)
   RIBULOSE-5P Light p <=> XYLULOSE-5-PHOSPHATE Light p  (defaultCompartment)

705. RXN-10454 Dark c (reac_2205)
   CPD-11232 Dark c => CPD-11259 Dark c  (defaultCompartment)

706. RXN-10454 Light c (reac_2206)
   CPD-11232 Light c => CPD-11259 Light c  (defaultCompartment)

707. RXN-10827 Dark c (reac_2293)
   1-CARBOXYVINYL-CARBOXYPHOSPHONATE Dark c => CPD-11740 Dark c  (defaultCompartment)

708. RXN-10827 Light c (reac_2294)
   1-CARBOXYVINYL-CARBOXYPHOSPHONATE Light c => CPD-11740 Light c  (defaultCompartment)

709. RXN-11064 Dark c (reac_2365)
   CPD-12025 Dark c => CPD-12005 Dark c  (defaultCompartment)

710. RXN-11064 Light c (reac_2366)
   CPD-12025 Light c => CPD-12005 Light c  (defaultCompartment)

711. RXN-11354 Dark c (reac_2427)
   CPD-7535 Dark c => CPD-7526 Dark c  (defaultCompartment)

712. RXN-11354 Light c (reac_2428)
   CPD-7535 Light c => CPD-7526 Light c  (defaultCompartment)

713. RXN-11400 Dark c (reac_2449)
   CPD-7524 Dark c => CPD-12368 Dark c  (defaultCompartment)

714. RXN-11400 Light c (reac_2450)
   CPD-7524 Light c => CPD-12368 Light c  (defaultCompartment)

715. RXN-11402 Dark c (reac_2451)
   CPD-12371 Dark c => CPD1F-114 Dark c  (defaultCompartment)

716. RXN1F-147 Dark c (reac_4589)
   CPD1F-114 Dark c => CPD1F-115 Dark c  (defaultCompartment)

717. RXN-8028 Dark c (reac_3763)
   CPD1F-115 Dark c => CPD-7414 Dark c  (defaultCompartment)

718. RXN1F-148 Dark c (reac_4591)
   CPD1F-115 Dark c => CPD1F-118 Dark c  (defaultCompartment)

719. RXN1F-150 Dark c (reac_4593)
   CPD1F-114 Dark c => CPD1F-126 Dark c  (defaultCompartment)

720. RXN1F-151 Dark c (reac_4595)
   CPD1F-126 Dark c => CPD1F-129 Dark c  (defaultCompartment)

721. RXN-11402 Light c (reac_2452)
   CPD-12371 Light c => CPD1F-114 Light c  (defaultCompartment)

722. RXN1F-147 Light c (reac_4590)
   CPD1F-114 Light c => CPD1F-115 Light c  (defaultCompartment)

723. RXN-8028 Light c (reac_3764)
   CPD1F-115 Light c => CPD-7414 Light c  (defaultCompartment)

724. RXN1F-148 Light c (reac_4592)
   CPD1F-115 Light c => CPD1F-118 Light c  (defaultCompartment)

725. RXN1F-150 Light c (reac_4594)
   CPD1F-114 Light c => CPD1F-126 Light c  (defaultCompartment)

726. RXN1F-151 Light c (reac_4596)
   CPD1F-126 Light c => CPD1F-129 Light c  (defaultCompartment)

727. RXN-11445 Dark c (reac_2509)
   3-HYDROXYPROPYL-GLUCOSINOLATE Dark c + SINAPOYL-COA Dark c => CPD-12417 Dark c + CO-A Dark c  (defaultCompartment)

728. RXN-11445 Light c (reac_2510)
   SINAPOYL-COA Light c + 3-HYDROXYPROPYL-GLUCOSINOLATE Light c => CPD-12417 Light c + CO-A Light c  (defaultCompartment)

729. RXN-11449 Dark c (reac_2515)
   CPDQT-274 Dark c + SINAPOYL-COA Dark c => CO-A Dark c + CPD-12422 Dark c  (defaultCompartment)

730. RXN-11449 Light c (reac_2516)
   SINAPOYL-COA Light c + CPDQT-274 Light c => CO-A Light c + CPD-12422 Light c  (defaultCompartment)

731. RXN-11450 Dark c (reac_2517)
   CPDQT-421 Dark c + SINAPOYL-COA Dark c => CO-A Dark c + CPD-12423 Dark c  (defaultCompartment)

732. RXN-11450 Light c (reac_2518)
   SINAPOYL-COA Light c + CPDQT-421 Light c => CPD-12423 Light c + CO-A Light c  (defaultCompartment)

733. RXN-11539 Dark c (reac_2551)
   CPD-12498 Dark c => CPD-12497 Dark c  (defaultCompartment)

734. RXN-11539 Light c (reac_2552)
   CPD-12498 Light c => CPD-12497 Light c  (defaultCompartment)

735. RXN-11552 Dark c (reac_2553)
   CPD-12511 Dark c => CPD-12513 Dark c  (defaultCompartment)

736. RXN-11552 Light c (reac_2554)
   CPD-12511 Light c => CPD-12513 Light c  (defaultCompartment)

737. RXN-11876 Dark c (reac_2607)
   CPD-12850 Dark c => CPD-12852 Dark c  (defaultCompartment)

738. RXN-11876 Light c (reac_2608)
   CPD-12850 Light c => CPD-12852 Light c  (defaultCompartment)

739. RXN-11884 Dark c (reac_2613)
   4-METHYL-824-CHOLESTADIENOL Dark c => CPD-12860 Dark c  (defaultCompartment)

740. RXN-11884 Light c (reac_2614)
   4-METHYL-824-CHOLESTADIENOL Light c => CPD-12860 Light c  (defaultCompartment)

741. RXN-11976 Dark c (reac_2671)
   CPD-12932 Dark c => CPD-7953 Dark c  (defaultCompartment)

742. RXN-11976 Light c (reac_2672)
   CPD-12932 Light c => CPD-7953 Light c  (defaultCompartment)

743. RXN-12064 Dark c (reac_2683)
   INDOLE-3-ACETALDOXIME Dark c => CPD-13028 Dark c  (defaultCompartment)

744. RXN-12064 Light c (reac_2684)
   INDOLE-3-ACETALDOXIME Light c => CPD-13028 Light c  (defaultCompartment)

745. RXN-12132 Dark c (reac_2715)
   CPD-13085 Dark c => CPD-183 Dark c  (defaultCompartment)

746. RXN-12132 Light c (reac_2716)
   CPD-13085 Light c => CPD-183 Light c  (defaultCompartment)

747. RXN-12695 Dark c (reac_2847)
   CPD-13683 Dark c + MALONYL-COA Dark c => CPD-13685 Dark c + CO-A Dark c  (defaultCompartment)

748. RXN-12695 Light c (reac_2848)
   CPD-13683 Light c + MALONYL-COA Light c => CPD-13685 Light c + CO-A Light c  (defaultCompartment)

749. RXN-12697 Dark c (reac_2851)
   MALONYL-COA Dark c + CPD-13686 Dark c => CO-A Dark c + CPD-13687 Dark c  (defaultCompartment)

750. RXN-12697 Light c (reac_2852)
   CPD-13686 Light c + MALONYL-COA Light c => CO-A Light c + CPD-13687 Light c  (defaultCompartment)

751. RXN-12699 Dark c (reac_2855)
   CPD-11641 Dark c + MALONYL-COA Dark c => CO-A Dark c + CPD-13688 Dark c  (defaultCompartment)

752. RXN-12699 Light c (reac_2856)
   CPD-11641 Light c + MALONYL-COA Light c => CPD-13688 Light c + CO-A Light c  (defaultCompartment)

753. RXN-1345 Dark c (reac_2877)
   CPD-725 Dark c => 12-OXO-CIS-9-DODECENOATE Dark c + CIS-3-HEXENAL Dark c  (defaultCompartment)

754. RXN-1349 Dark c (reac_2885)
   12-OXO-CIS-9-DODECENOATE Dark c => 12-OXO-TRANS-10-DODECENOATE Dark c  (defaultCompartment)

755. RXN-1346 Dark c (reac_2879)
   CIS-3-HEXENAL Dark c => TRANS-2-HEXENAL Dark c  (defaultCompartment)

756. RXN-1345 Light c (reac_2878)
   CPD-725 Light c => 12-OXO-CIS-9-DODECENOATE Light c + CIS-3-HEXENAL Light c  (defaultCompartment)

757. RXN-1349 Light c (reac_2886)
   12-OXO-CIS-9-DODECENOATE Light c => 12-OXO-TRANS-10-DODECENOATE Light c  (defaultCompartment)

758. RXN-1346 Light c (reac_2880)
   CIS-3-HEXENAL Light c => TRANS-2-HEXENAL Light c  (defaultCompartment)

759. RXN-1461 Dark v (reac_2912)
   WATER_Dark + SUCROSE_Dark => GLC_Dark + FRU_Dark  (vacuole)

760. Fructose_LightDark
   FRU_Light <=> FRU_Dark  (vacuole)

761. Glucose_LightDark
   GLC_Light <=> GLC_Dark  (vacuole)

762. RXN-1461 Light v (reac_2914)
   WATER_Light + SUCROSE_Light => FRU_Light + GLC_Light  (vacuole)

763. RXN-2203 Dark c (reac_2967)
   2-2-METHYLTHIOETHYLMALIC-ACID Dark c => 3-2-METHYLTHIOETHYLMALIC-ACID Dark c  (defaultCompartment)

764. RXN-2203 Light c (reac_2968)
   2-2-METHYLTHIOETHYLMALIC-ACID Light c => 3-2-METHYLTHIOETHYLMALIC-ACID Light c  (defaultCompartment)

765. RXN-22 Dark c (reac_2983)
   CANAVANINOSUCCINATE_Dark => CANAVANINE_Dark + FUM_Dark  (cytosol)

766. RXN-22 Light c (reac_2984)
   CANAVANINOSUCCINATE_Light => FUM_Light + CANAVANINE_Light  (cytosol)

767. RXN-3121 Dark c (reac_3031)
   CPD-1102 Dark c => INDOLE-3-ACETYL-BETA-4-D-GLUCOSE Dark c  (defaultCompartment)

768. RXN-3121 Light c (reac_3032)
   CPD-1102 Light c => INDOLE-3-ACETYL-BETA-4-D-GLUCOSE Light c  (defaultCompartment)

769. RXN-3122 Dark c (reac_3033)
   CPD-1102 Dark c => INDOLE-3-ACETYL-BETA-6-D-GLUCOSE Dark c  (defaultCompartment)

770. RXN-3122 Light c (reac_3034)
   CPD-1102 Light c => INDOLE-3-ACETYL-BETA-6-D-GLUCOSE Light c  (defaultCompartment)

771. RXN-4161 Dark c (reac_3087)
   CPD-4081 Dark c => CPD-4101 Dark c  (defaultCompartment)

772. RXN-4161 Light c (reac_3088)
   CPD-4081 Light c => CPD-4101 Light c  (defaultCompartment)

773. RXN-4221 Dark c (reac_3093)
   CPD-4127 Dark c => CPD-4142 Dark c  (defaultCompartment)

774. RXN-4221 Light c (reac_3094)
   CPD-4127 Light c => CPD-4142 Light c  (defaultCompartment)

775. RXN-4222 Dark c (reac_3095)
   CPD-706 Dark c => CPD-4141 Dark c  (defaultCompartment)

776. RXN-4222 Light c (reac_3096)
   CPD-706 Light c => CPD-4141 Light c  (defaultCompartment)

777. RXN-4263 Dark c (reac_3119)
   CPD-3941 Dark c => CPD-698 Dark c  (defaultCompartment)

778. RXN-4263 Light c (reac_3120)
   CPD-3941 Light c => CPD-698 Light c  (defaultCompartment)

779. RXN-5102 Dark c (reac_3221)
   CPD-4887 Dark c => CPD-4261 Dark c  (defaultCompartment)

780. RXN-5102 Light c (reac_3222)
   CPD-4887 Light c => CPD-4261 Light c  (defaultCompartment)

781. RXN-699 Dark c (reac_3403)
   CPD1F-92 Dark c => CPD-692 Dark c  (defaultCompartment)

782. RXN-699 Light c (reac_3404)
   CPD1F-92 Light c => CPD-692 Light c  (defaultCompartment)

783. RXN-709 Dark c (reac_3419)
   CPD-707 Dark c => CPD-708 Dark c  (defaultCompartment)

784. RXN-709 Light c (reac_3420)
   CPD-707 Light c => CPD-708 Light c  (defaultCompartment)

785. RXN-745 Dark c (reac_3515)
   CPD-731 Dark c => CPD-734 Dark c  (defaultCompartment)

786. RXN1F-28 Dark c (reac_4625)
   S-ADENOSYLMETHIONINE Dark c + CPD-734 Dark c => ADENOSYL-HOMO-CYS Dark c + CPD1F-2 Dark c  (defaultCompartment)

787. SAM_SHAC_Dark_pc
   ADENOSYL-HOMO-CYS Dark c + S-ADENOSYLMETHIONINE Dark p <=> S-ADENOSYLMETHIONINE Dark c + ADENOSYL-HOMO-CYS Dark p  (defaultCompartment)

788. 2.1.1.82-RXN Dark c (reac_158)
   3457-TETRAHYDROXY-3-METHOXYFLAVONE Dark c + S-ADENOSYLMETHIONINE Dark c => ADENOSYL-HOMO-CYS Dark c + 345-TRIHYDROXY-37-DIMETHOXYFLAVONE Dark c  (defaultCompartment)

789. RXN-11241 Dark c (reac_2391)
   S-ADENOSYLMETHIONINE Dark c + CPD-387 Dark c => ADENOSYL-HOMO-CYS Dark c + CPD-7676 Dark c  (defaultCompartment)

790. RXN-11267 Dark c (reac_2411)
   S-ADENOSYLMETHIONINE Dark c + CL- Dark c => CPD-845 Dark c + ADENOSYL-HOMO-CYS Dark c  (defaultCompartment)

791. RXN-11268 Dark c (reac_2413)
   BR- Dark c + S-ADENOSYLMETHIONINE Dark c => ADENOSYL-HOMO-CYS Dark c + CPD-12221 Dark c  (defaultCompartment)

792. RXN-11358 Dark c (reac_2435)
   CPD1F-134 Dark c + S-ADENOSYLMETHIONINE Dark c => ADENOSYL-HOMO-CYS Dark c + CPD-12331 Dark c  (defaultCompartment)

793. RXN-11359 Dark c (reac_2437)
   CPD1F-137 Dark c + S-ADENOSYLMETHIONINE Dark c => CPD-12332 Dark c + ADENOSYL-HOMO-CYS Dark c  (defaultCompartment)

794. RXN-11360 Dark c (reac_2439)
   CPD1F-140 Dark c + S-ADENOSYLMETHIONINE Dark c => ADENOSYL-HOMO-CYS Dark c + CPD-12333 Dark c  (defaultCompartment)

795. RXN-11384 Dark c (reac_2441)
   CPD-6224 Dark c + S-ADENOSYLMETHIONINE Dark c => CPD-12350 Dark c + ADENOSYL-HOMO-CYS Dark c  (defaultCompartment)